One subsystem of NT5002 (franciscozorrilla/melanie_screen_GEMs), a genome-scale metabolic model of an organism or community that the file does not name: 72 reactions and 34 genes.
The model file names no subsystems; reactions are grouped by the subsystem or pathway that their identifiers have in BiGG, VMH, KEGG or MetaCyc, so a group may be only a fragment of its pathway.

1. KDO(2)-lipid IV A transport via ABC system (periplasm to extracellular)
   ATP [cytosol] + H2O [cytosol] + KDO(2)-lipid IV(A) [periplasm] -> ADP [cytosol] + H+ [cytosol] + Phosphate [cytosol] + KDO(2)-lipid IV(A) [extracellular space]
   Genes: NZ_CP072255_1_2919 or (NZ_CP072255_1_1671 and NZ_CP072255_1_2919 and NZ_CP072255_1_2940)

2. 3-deoxy -D-manno-octulosonic -acid 8-phosphate synthase, EC 2.5.1.55
   D-Arabinose 5-phosphate + H2O + Phosphoenolpyruvate -> 3-Deoxy-D-manno-octulosonate 8-phosphate + Phosphate  (cytosol)
   Genes: NZ_CP072255_1_339

3. 3-deoxy-manno-octulosonate-8-phosphatase, EC 3.1.3.45
   H2O + 3-Deoxy-D-manno-octulosonate 8-phosphate -> 3-Deoxy-D-manno-2-octulosonate + Phosphate  (cytosol)
   Genes: NZ_CP072255_1_509

4. 3-deoxy-manno-octulosonate cytidylyltransferase, EC 2.7.7.38
   CTP + 3-Deoxy-D-manno-2-octulosonate -> CMP-3-deoxy-D-manno-octulosonate + Diphosphate  (cytosol)
   Genes: NZ_CP072255_1_1538

5. 3-deoxy-D-manno-octulosonic acid transferase, EC 2.4.99.12
   CMP-3-deoxy-D-manno-octulosonate + 2,3,2'3'-Tetrakis(beta-hydroxymyristoyl)-D-glucosaminyl-1,6-beta-D-glucosamine 1,4'-bisphosphate -> CMP + H+ + KDO-lipid IV(A)  (cytosol)
   Genes: NZ_CP072255_1_3888

6. 3-deoxy-D-manno-octulosonic acid transferase, EC 2.4.99.13
   CMP-3-deoxy-D-manno-octulosonate + KDO-lipid IV(A) -> CMP + H+ + KDO(2)-lipid IV(A)  (cytosol)
   Genes: NZ_CP072255_1_3888

7. Endotoxin Synthesis (lauroyl transferase), EC 2.3.1.241
   Dodecanoyl-ACP (n-C12:0ACP) + KDO(2)-lipid IV(A) -> Acyl carrier protein + KDO(2)-lipid IV(A) with laurate  (cytosol)
   Genes: NZ_CP072255_1_2735

8. UDP-N-acetylglucosamine acyltransferase, EC 2.3.1.129
   (R)-3-Hydroxytetradecanoyl-[acyl-carrier protein] + UDP-N-acetyl-D-glucosamine <-> Acyl carrier protein + UDP-3-O-(3-hydroxytetradecanoyl)-N-acetylglucosamine  (cytosol)
   Genes: NZ_CP072255_1_225 or NZ_CP072255_1_3716 or NZ_CP072255_1_3733 or (NZ_CP072255_1_3716 and NZ_CP072255_1_3733)

9. UDP-2-N-acetylglucose-2,3-diamine acyltransferase
   (R)-3-Hydroxytetradecanoyl-[acyl-carrier protein] + UDP-2-N-acetylglucose-2,3-diamine <-> Acyl carrier protein + H+ + UDP-3-N-(3-hydroxytetradecanoyl)-2-N-acetylglucosediamine  (cytosol)
   Genes: NZ_CP072255_1_225

10. UDP-3-N-2-N-acetylglucosediamine deacetylase
   H2O + UDP-3-N-(3-hydroxytetradecanoyl)-2-N-acetylglucosediamine -> Acetate + UDP-3-N-(3-hydroxytetradecanoyl)-glucose-2,3-diamine  (cytosol)

11. UDP-3-N-(3-hydroxymyristoyl)glucosediamine 2-N-acyltransferase
   (R)-3-Hydroxytetradecanoyl-[acyl-carrier protein] + UDP-3-N-(3-hydroxytetradecanoyl)-glucose-2,3-diamine -> Acyl carrier protein + H+ + UDP-2,3-bis(3-hydroxytetradecanoyl)glucosediamine  (cytosol)
   Genes: NZ_CP072255_1_227

12. Lipid A disaccaride synthase (glucosediaminyl)
   2,3-Bis(3-hydroxytetradecanoyl)-beta-D-glucosediamine 1-phosphate + UDP-2,3-bis(3-hydroxytetradecanoyl)glucosediamine -> H+ + UDP + Lipid A Disaccharide (glucosediaminyl)  (cytosol)
   Genes: NZ_CP072255_1_99

13. Tetraacyldisaccharide 4'kinase (glucosediaminyl)
   ATP + Lipid A Disaccharide (glucosediaminyl) -> ADP + H+ + 2,3,2'3'-Tetrakis(beta-hydroxymyristoyl)-D-glucosaminyl-1,6-beta-D-glucosediaminyl 1,4'-bisphosphate  (cytosol)
   Genes: NZ_CP072255_1_352

14. 3-deoxy-D-manno-octulosonic acid transferase (glucosediaminyl)
   CMP-3-deoxy-D-manno-octulosonate + 2,3,2'3'-Tetrakis(beta-hydroxymyristoyl)-D-glucosaminyl-1,6-beta-D-glucosediaminyl 1,4'-bisphosphate -> CMP + H+ + KDO-lipid IV(A) (glucosediaminyl)  (cytosol)
   Genes: NZ_CP072255_1_3888

15. 3-deoxy-D-manno-octulosonic acid transferase (glucosediaminyl)
   CMP-3-deoxy-D-manno-octulosonate + KDO-lipid IV(A) (glucosediaminyl) -> CMP + H+ + KDO(2)-lipid IV(A) (glucosediaminyl)  (cytosol)
   Genes: NZ_CP072255_1_3888

16. Endotoxin Synthesis (lauroyl transferase) (glucosediaminyl)
   Dodecanoyl-ACP (n-C12:0ACP) + KDO(2)-lipid IV(A) (glucosediaminyl) -> Acyl carrier protein + KDO(2)-lipid IV(A) with laurate (glucosediaminyl)  (cytosol)

17. Endotoxin Synthesis (myristoyl transferase) (glucosediaminyl)
   Myristoyl-ACP (n-C14:0ACP) + KDO(2)-lipid IV(A) with laurate (glucosediaminyl) -> Acyl carrier protein + KDO(2)-lipid (A) (glucosediaminyl)  (cytosol)

18. Heptosyltransferase I (LPS core synthesis) (glucosediaminyl)
   ADP-L-glycero-D-manno-heptose + KDO(2)-lipid (A) (glucosediaminyl) -> ADP + H+ + Heptosyl-kdo2-lipidA (glucosediaminyl)  (cytosol)

19. Heptosyltransferase II (LPS core synthesis) (glucosediaminyl)
   ADP-L-glycero-D-manno-heptose + Heptosyl-kdo2-lipidA (glucosediaminyl) -> ADP + H+ + Heptosyl-heptosyl-kdo2-lipidA (glucosediaminyl)  (cytosol)
   Genes: NZ_CP072255_1_3744

20. Glucosyltransferase (LPS core synthesis) (glucosediamine) (glucosyl-(1->4Hep1)-heptosyl-(1->3)-heptosyl-(1->5)-kdo2-lipidA)
   UDPglucose + Heptosyl-heptosyl-kdo2-lipidA (glucosediaminyl) -> H+ + UDP + Glucosyl-heptosyl-heptosyl-kdo2-lipidA (glucosediamine)  (cytosol)

21. Heptosyltransferase (LPS core synthesis) (glucosediamine) (heptosyl-(1->3Hep2)-glucosyl-(1->4Hep1)-heptosyl-(1->3)-heptosyl-(1->5)-kdo2-lipidA)
   ADP-L-glycero-D-manno-heptose + Glucosyl-heptosyl-heptosyl-kdo2-lipidA (glucosediamine) -> ADP + H+ + Heptosyl-glucosyl-heptosyl-heptosyl-kdo2-lipidA (glucosediamine)  (cytosol)

22. Geobacter metallireucens modelified lipid A transport via ABC system (periplasm)
   ATP [cytosol] + H2O [cytosol] + Heptosyl-glucosyl-heptosyl-heptosyl-kdo2-lipidA (glucosediamine) [cytosol] -> ADP [cytosol] + H+ [cytosol] + Phosphate [cytosol] + Heptosyl-glucosyl-heptosyl-heptosyl-kdo2-lipidA (glucosediamine) [periplasm]
   Genes: NZ_CP072255_1_3762

23. 4-amino-4-deoxy-L-arabinotransferase (LPS lipid A modification, periplasmic face of membrane))
   Undecaprenyl phosphate-4-amino-4-deoxy-L-arabinose + Heptosyl-glucosyl-heptosyl-heptosyl-kdo2-lipidA (glucosediamine) -> Undecaprenyl phosphate + 4-Amino-4-deoxy-L-arabinose modified core oligosaccharide lipid A (G. metallireducens, variant 2)  (periplasm)

24. G. metallireducens core lipid A transport via ABC system (periplasm to extracellular)
   ATP [cytosol] + H2O [cytosol] + 4-Amino-4-deoxy-L-arabinose modified core oligosaccharide lipid A (G. metallireducens, variant 2) [periplasm] -> ADP [cytosol] + H+ [cytosol] + Phosphate [cytosol] + 4-Amino-4-deoxy-L-arabinose modified core oligosaccharide lipid A (G. metallireducens, variant 2) [extracellular space]
   Genes: NZ_CP072255_1_1671 and NZ_CP072255_1_2919 and NZ_CP072255_1_2940

25. Undecaprenyl phosphate transport (cytoplasm to periplasm)
   Undecaprenyl phosphate [periplasm] -> Undecaprenyl phosphate [cytosol]

26. UDP-N-2,N-3-di-(3-hydroxyacyl)glucosediamine pyrophosphatase
   H2O + UDP-2,3-bis(3-hydroxytetradecanoyl)glucosediamine -> 2 H+ + UMP + 2,3-Bis(3-hydroxytetradecanoyl)-beta-D-glucosediamine 1-phosphate  (cytosol)
   Genes: NZ_CP072255_1_3067

27. UDP-3-O-acetylglucosamine deacetylase, EC 3.5.1.108
   H2O + UDP-3-O-(3-hydroxytetradecanoyl)-N-acetylglucosamine -> Acetate + UDP-3-O-(3-hydroxytetradecanoyl)-D-glucosamine  (cytosol)
   Genes: NZ_CP072255_1_226

28. UDP-3-O-(3-hydroxymyristoyl)glucosamine acyltransferase, EC 2.3.1.191
   (R)-3-Hydroxytetradecanoyl-[acyl-carrier protein] + UDP-3-O-(3-hydroxytetradecanoyl)-D-glucosamine -> Acyl carrier protein + H+ + UDP-2,3-bis(3-hydroxytetradecanoyl)glucosamine  (cytosol)
   Genes: NZ_CP072255_1_227

29. Lipid A disaccaride synthase, EC 2.4.1.182
   2,3-Bis(3-hydroxytetradecanoyl)-beta-D-glucosaminyl 1-phosphate + UDP-2,3-bis(3-hydroxytetradecanoyl)glucosamine -> H+ + Lipid A Disaccharide + UDP  (cytosol)
   Genes: NZ_CP072255_1_99

30. Tetraacyldisaccharide 4'kinase, EC 2.7.1.130
   ATP + Lipid A Disaccharide -> ADP + H+ + 2,3,2'3'-Tetrakis(beta-hydroxymyristoyl)-D-glucosaminyl-1,6-beta-D-glucosamine 1,4'-bisphosphate  (cytosol)
   Genes: NZ_CP072255_1_352

31. UDP-sugar hydrolase, EC 3.6.1.54
   H2O + UDP-2,3-bis(3-hydroxytetradecanoyl)glucosamine -> 2 H+ + 2,3-Bis(3-hydroxytetradecanoyl)-beta-D-glucosaminyl 1-phosphate + UMP  (cytosol)
   Genes: NZ_CP072255_1_3067

32. Endotoxin Synthesis (myristoyl transferase), EC 2.3.1.243
   KDO(2)-lipid IV(A) with laurate + Myristoyl-ACP (n-C14:0ACP) -> Acyl carrier protein + KDO(2)-lipid (A)  (cytosol)

33. Heptosyltransferase I (LPS core synthesis), EC 2.4
   ADP-L-glycero-D-manno-heptose + KDO(2)-lipid (A) -> ADP + H+ + Heptosyl-kdo2-lipidA  (cytosol)

34. Heptosyltransferase II (LPS core synthesis), EC 2
   ADP-L-glycero-D-manno-heptose + Heptosyl-kdo2-lipidA -> ADP + H+ + Heptosyl-heptosyl-kdo2-lipidA  (cytosol)
   Genes: NZ_CP072255_1_3744

35. LPS heptose kinase I (LPS core synthesis)
   ATP + Heptosyl-heptosyl-kdo2-lipidA -> ADP + H+ + Phospho-heptosyl-heptosyl-kdo2-lipidA  (cytosol)

36. Heptosyltransferase III (LPS core synthesis)
   ADP-L-glycero-D-manno-heptose + Phospho-heptosyl-heptosyl-kdo2-lipidA -> ADP + H+ + Heptosyl-phospho-heptosyl-heptosyl-kdo2-lipidA  (cytosol)

37. LPS heptose kinase II (LPS core synthesis)
   ATP + Heptosyl-phospho-heptosyl-heptosyl-kdo2-lipidA -> ADP + H+ + Phospho-heptosyl-phospho-heptosyl-heptosyl-kdo2-lipidA  (cytosol)

38. 3-deoxy-D-manno-octulosonic acid transferase III (LPS core biosynthesis)
   CMP-3-deoxy-D-manno-octulosonate + Phospho-heptosyl-phospho-heptosyl-heptosyl-kdo2-lipidA -> CMP + H+ + Kdo-phospho-heptosyl-phospho-heptosyl-heptosyl-kdo2-lipidA  (cytosol)

39. Rhamnosyltransferase I (LPS core biosynthesis)
   DTDP-L-rhamnose + Kdo-phospho-heptosyl-phospho-heptosyl-heptosyl-kdo2-lipidA -> DTDP + H+ + Inner core oligosaccharide lipid A (E coli)  (cytosol)
   Genes: NZ_CP072255_1_1485

40. Glucosyltransferase I (LPS core synthesis)
   Inner core oligosaccharide lipid A (E coli) + UDPglucose -> Glucosyl-inner core oligosaccharide lipid A + H+ + UDP  (cytosol)
   Genes: NZ_CP072255_1_1030 or NZ_CP072255_1_1866

41. Galactosyltransferase I (LPS core synthesis)
   Glucosyl-inner core oligosaccharide lipid A + UDPglucose -> Galactosyl-glucosyl-inner core oligosaccharide lipid A + H+ + UDP  (cytosol)
   Genes: NZ_CP072255_1_1810

42. Glucosyltransferase II (LPS core synthesis)
   Galactosyl-glucosyl-inner core oligosaccharide lipid A + UDPglucose -> Glucosyl-galactosyl-glucosyl-inner core oligosaccharide lipid A + H+ + UDP  (cytosol)

43. Glucosyltransferase III (LPS core synthesis)
   Glucosyl-galactosyl-glucosyl-inner core oligosaccharide lipid A + UDPglucose -> Glucosyl-glucosyl-galactosyl-glucosyl-inner core oligosaccharide lipid A + H+ + UDP  (cytosol)

44. Heptosyltransferase IV (LPS core synthesis), EC 2.4.1.56
   ADP-L-glycero-D-manno-heptose + Glucosyl-glucosyl-galactosyl-glucosyl-inner core oligosaccharide lipid A -> ADP + Core oligosaccharide lipid A + H+  (cytosol)

45. Core oligosaccharide lipid A transport via ABC system (periplasm)
   ATP [cytosol] + Core oligosaccharide lipid A [cytosol] + H2O [cytosol] -> ADP [cytosol] + H+ [cytosol] + Phosphate [cytosol] + Core oligosaccharide lipid A [periplasm]
   Genes: NZ_CP072255_1_191

46. 4-amino-4-deoxy-L-arabinotransferase (LPS lipid A modification, periplasmic face of membrane))
   Core oligosaccharide lipid A + Undecaprenyl phosphate-4-amino-4-deoxy-L-arabinose -> 4-Amino-4-deoxy-L-arabinose modified core oligosaccharide lipid A + Undecaprenyl phosphate  (periplasm)
   Genes: NZ_CP072255_1_2707

47. Arabinose modified core oligosaccharide lipid A transport via ABC system (periplasm to extracellular)
   ATP [cytosol] + H2O [cytosol] + 4-Amino-4-deoxy-L-arabinose modified core oligosaccharide lipid A [periplasm] -> ADP [cytosol] + H+ [cytosol] + Phosphate [cytosol] + 4-Amino-4-deoxy-L-arabinose modified core oligosaccharide lipid A [extracellular space]
   Genes: NZ_CP072255_1_2919

48. O16 anitgen (x4) ligase (periplasm)
   Core oligosaccharide lipid A + (O16 antigen)x4 undecaprenyl diphosphate -> H+ + (O16 antigen)x4 core oligosaccharide lipid A + Undecaprenyl diphosphate  (periplasm)

49. O16 antigen (x4) core oligosaccharide lipid A transport via ABC system (periplasm to extracellular)
   ATP [cytosol] + H2O [cytosol] + (O16 antigen)x4 core oligosaccharide lipid A [periplasm] -> ADP [cytosol] + H+ [cytosol] + Phosphate [cytosol] + (O16 antigen)x4 core oligosaccharide lipid A [extracellular space]
   Genes: NZ_CP072255_1_2919

50. Lipid A transport via ABC system (periplasm)
   ATP [cytosol] + H2O [cytosol] + KDO(2)-lipid (A) [cytosol] -> ADP [cytosol] + H+ [cytosol] + Phosphate [cytosol] + KDO(2)-lipid (A) [periplasm]
   Genes: NZ_CP072255_1_191 or NZ_CP072255_1_3762

51. Lipid A transport via ABC system (periplasm to extracellular)
   ATP [cytosol] + H2O [cytosol] + KDO(2)-lipid (A) [periplasm] -> ADP [cytosol] + H+ [cytosol] + Phosphate [cytosol] + KDO(2)-lipid (A) [extracellular space]
   Genes: NZ_CP072255_1_2919 or (NZ_CP072255_1_1671 and NZ_CP072255_1_2919 and NZ_CP072255_1_2940)

52. Phosphoethanolamine transferase (c-C16:1)
   KDO(2)-lipid (A) + Phosphatidylethanolamine (dihexadec-9enoyl, n-C16:1) -> 1,2-Diacyl-sn-glycerol (dihexadec-9-enoyl, n-C16:1) + Phosphoethanolamine KDO(2)-lipid (A)  (periplasm)
   Genes: NZ_CP072255_1_1648

53. Phosphoethanolamine lipid A transport via ABC system (periplasm to extracellular)
   ATP [cytosol] + H2O [cytosol] + Phosphoethanolamine KDO(2)-lipid (A) [periplasm] -> ADP [cytosol] + H+ [cytosol] + Phosphate [cytosol] + Phosphoethanolamine KDO(2)-lipid (A) [extracellular space]
   Genes: NZ_CP072255_1_2919

54. Phosphoethanolamine transferase (c-C16:1)
   KDO(2)-lipid (A) + Phosphatidylethanolamine (dioctadec-11-enoyl, n-C18:1) -> 1,2-Diacyl-sn-glycerol (dioctadec-11-enoyl, n-C18:1) + Phosphoethanolamine KDO(2)-lipid (A)  (periplasm)
   Genes: NZ_CP072255_1_1648

55. Rhamanosyl-N-acetylglucosamyl-undecaprenyl diphosphate O-acetyltransferase (LPS O16 antigen biosynthesis)
   Acetyl-CoA + Rhamanosyl-N-acetylglucosamyl-undecaprenyl diphosphate -> O-acetyl-rhamanosyl-N-acetylglucosamyl-undecaprenyl diphosphate + Coenzyme A  (cytosol)

56. Glucosyltransferase I (LPS O16 antigen biosynthesis)
   O-acetyl-rhamanosyl-N-acetylglucosamyl-undecaprenyl diphosphate + UDPglucose -> Glucosyl-O-acetyl-rhamanosyl-N-acetylglucosamyl-undecaprenyl diphosphate + H+ + UDP  (cytosol)

57. Galactofuranosyltransferase (LPS O16 antigen biosynthesis)
   Glucosyl-O-acetyl-rhamanosyl-N-acetylglucosamyl-undecaprenyl diphosphate + UDP-D-galacto-1,4-furanose -> Galactofuranosyl-glucosyl-O-acetyl-rhamanosyl-N-acetylglucosamyl-undecaprenyl diphosphate + H+ + UDP  (cytosol)

58. Glucosyltransferase II (LPS O16 antigen biosynthesis)
   Galactofuranosyl-glucosyl-O-acetyl-rhamanosyl-N-acetylglucosamyl-undecaprenyl diphosphate + UDPglucose -> H+ + O16 antigen undecaprenyl diphosphate + UDP  (cytosol)

59. O16 antigen (flippase, cytoplasm to periplasm)
   O16 antigen undecaprenyl diphosphate [cytosol] -> O16 antigen undecaprenyl diphosphate [periplasm]
   Genes: NZ_CP072255_1_1255

60. O16 antigen polymerase (periplasm)
   2 O16 antigen undecaprenyl diphosphate -> H+ + (O16 antigen)x2 undecaprenyl diphosphate + Undecaprenyl diphosphate  (periplasm)

61. O16 antigen polymerase (periplasm)
   (O16 antigen)x2 undecaprenyl diphosphate + O16 antigen undecaprenyl diphosphate -> H+ + (O16 antigen)x3 undecaprenyl diphosphate + Undecaprenyl diphosphate  (periplasm)

62. O16 antigen polymerase (periplasm)
   (O16 antigen)x3 undecaprenyl diphosphate + O16 antigen undecaprenyl diphosphate -> H+ + (O16 antigen)x4 undecaprenyl diphosphate + Undecaprenyl diphosphate  (periplasm)

63. Sedoheptulose 7-phosphate isomerase, EC 5.3.1.28
   Sedoheptulose 7-phosphate -> D-Glycero-D-manno-heptose 7-phosphate  (cytosol)
   Genes: NZ_CP072255_1_3747

64. D-glycero-D-manno-heptose 7-phosphate kinase
   ATP + D-Glycero-D-manno-heptose 7-phosphate -> ADP + D-Glycero-D-manno-heptose 1,7-bisphosphate + H+  (cytosol)
   Genes: NZ_CP072255_1_1243 or NZ_CP072255_1_3745

65. D-glycero-D-manno-heptose 1,7-bisphosphate phosphatase
   D-Glycero-D-manno-heptose 1,7-bisphosphate + H2O -> D-Glycero-D-manno-heptose 1-phosphate + Phosphate  (cytosol)
   Genes: NZ_CP072255_1_3746

66. D-glycero-D-manno-hepose 1-phosphate adenyltransferase, EC 2.7.7.70
   ATP + D-Glycero-D-manno-heptose 1-phosphate + H+ -> ADP-D-glycero-D-manno-heptose + Diphosphate  (cytosol)
   Genes: NZ_CP072255_1_1243 or NZ_CP072255_1_3745

67. ADP-D-glycero-D-manno-heptose epimerase, EC 5.1.3.20
   ADP-D-glycero-D-manno-heptose -> ADP-L-glycero-D-manno-heptose  (cytosol)
   Genes: NZ_CP072255_1_3392

68. UDP-N-acetylglucosamine 3-dehydrogenase, NAD-dependent
   Nicotinamide adenine dinucleotide + UDP-N-acetyl-D-glucosamine <-> H+ + Nicotinamide adenine dinucleotide - reduced + UDP-2-acetamido-2-deoxy-alpha-D-ribo-hexopyranos-3-ulose  (cytosol)
   Genes: NZ_CP072255_1_2865

69. UDP-2-acetamido-2-deoxy-alpha-D-ribo-hexopyranos-3-ulose 3-aminotransferase
   L-Glutamate + UDP-2-acetamido-2-deoxy-alpha-D-ribo-hexopyranos-3-ulose <-> 2-Oxoglutarate + UDP-2-N-acetylglucose-2,3-diamine  (cytosol)
   Genes: NZ_CP072255_1_2109

70. UDP-4''-ketopentose:UDP-4-amino-4-deoxy-L-arabinose aminotransferase, EC 2.6.1.87
   L-Glutamate + UDP-4-keto-pyranose <-> 2-Oxoglutarate + Uridine 5''-diphospho-{beta}-4-deoxy-4-amino-L-arabinose  (cytosol)
   Genes: NZ_CP072255_1_1227

71. UDP-glucuronate C-4'' decarboxylase, EC 1.1.1.305
   Nicotinamide adenine dinucleotide + UDP-D-glucuronate -> CO2 + Nicotinamide adenine dinucleotide - reduced + UDP-4-keto-pyranose  (cytosol)

72. Transport (cytoplasm to periplasm)
   Undecaprenyl phosphate-4-amino-4-deoxy-L-arabinose [cytosol] -> Undecaprenyl phosphate-4-amino-4-deoxy-L-arabinose [periplasm]

Subsystem: Lipopolysaccharide Biosynthesis / Recycling